GLYCOLATEMET-PWY, GLYCOL-GLYOXDEG-PWY in Pseudomonas putida KT2440
Subsystem of Generated from BioCyc Pathway/Genome Database (SystemsBioinformatics/pub-data), a genome-scale metabolic model of Pseudomonas putida KT2440. It holds 3 reactions and 3 genes.

- H+ + 2 glyoxylate → tartronate semialdehyde + CO2 in the CCO-CYTOSOL. Glyoxylate carboxy-lyase (dimerizing) (EC 4.1.1.47), encoded by PP_4297. BIOCYC: GLYOCARBOLIG-RXN
- tartronate semialdehyde + NADH + H+ → D-glycerate + NAD+ in the CCO-CYTOSOL. (R)-Glycerate:NAD+ oxidoreductase (EC 1.1.1.-), encoded by PP_4299. BIOCYC: RXN0-5289
- D-glycerate + ATP → 2-phospho-D-glycerate + ADP + H+ in the CCO-CYTOSOL. glycerate kinase (EC 2.7.1.165), encoded by PP_3178. BIOCYC: GKI-RXN